RNA degradation - Chlamydia trachomatis G/11074
KEGG pathway ctn03018
Organism: Chlamydia trachomatis G/11074 (Prokaryotes > Bacteria > Chlamydiota > Chlamydia)
Genes are placed on KEGG's reference pathway by orthology. The organism may not use every step.
Class: Genetic Information Processing > Folding, sorting and degradation

## Genes
  eno (G11074_03080): phosphopyruvate hydratase [K01689; EC 4.2.1.11]
  G11074_04475: polynucleotide phosphorylase/polyadenylase [K00962; EC 2.7.7.8]
  G11074_02050: exoribonuclease II [K12573; EC 3.1.13.1]
  rho (G11074_02580): transcription termination factor Rho [K03628]
  G11074_01055: diphosphate--fructose-6-phosphate 1-phosphotransferase [K00850; EC 2.7.1.11]
  dnaK (G11074_02045): molecular chaperone DnaK [K04043]
  groEL (G11074_00570): chaperonin GroEL [K04077; EC 5.6.1.7]
  G11074_02120: polyA polymerase [K00970; EC 2.7.7.19]
  G11074_03720: polyA polymerase [K00974; EC 2.7.7.72, 3.1.3.-, 3.1.4.-]
